# Carbon metabolism - Lysobacter soli
KEGG pathway lsol01200
Organism: Lysobacter soli (Prokaryotes > Bacteria > other Gammaproteobacteria > Lysobacter)
The steps and any description are KEGG's general ones. This genome's genes are matched to them by orthology.
Class: Pathway map

Carbon metabolism is the most basic aspect of life. This map presents an overall view of central carbon metabolism, where the number of carbons is shown for each compound denoted by a circle, excluding a cofactor (CoA, CoM, THF, or THMPT) that is replaced by an asterisk. The map contains carbon utilization pathways of glycolysis (map00010), pentose phosphate pathway (map00030), and citrate cycle (map00020), and six known carbon fixation pathways (map00710 and map00720) as well as some pathways of methane metabolism (map00680). The six carbon fixation pathways are: (1) reductive pentose phosphate cycle (Calvin cycle) in plants and cyanobacteria that perform oxygenic photosynthesis, (2) reductive citrate cycle in photosynthetic green sulfur bacteria and some chemolithoautotrophs, (3) 3-hydroxypropionate bi-cycle in photosynthetic green nonsulfur bacteria, two variants of 4-hydroxybutyrate pathways in Crenarchaeota called (4) hydroxypropionate-hydroxybutyrate cycle and (5) dicarboxylate-hydroxybutyrate cycle, and (6) reductive acetyl-CoA pathway in methanogenic bacteria.

## Pentose phosphate pathway (Pentose phosphate cycle) (module M00004, complete in this genome)
Step 1: beta-D-Glucose 6-phosphate => D-Glucono-1,5-lactone 6-phosphate. beta-D-Glucose 6-phosphate + NADP+ <=> D-Glucono-1,5-lactone 6-phosphate + NADPH + H+ (R02736, EC 1.1.1.363, 1.1.1.49). Catalysed by glucose-6-phosphate 1-dehydrogenase: zwf (GOY17_00850). Alternatively: beta-D-Glucose 6-phosphate + NAD+ <=> D-Glucono-1,5-lactone 6-phosphate + NADH + H+ (R10907, EC 1.1.1.363). Catalysed by glucose-6-phosphate 1-dehydrogenase: zwf.
Step 2: D-Glucono-1,5-lactone 6-phosphate => 6-Phospho-D-gluconate. D-Glucono-1,5-lactone 6-phosphate + H2O <=> 6-Phospho-D-gluconate (R02035, EC 3.1.1.31). Catalysed by 6-phosphogluconolactonase: pgl (GOY17_00845), pgl (GOY17_07610).
Step 3: 6-Phospho-D-gluconate => D-Ribulose 5-phosphate. 6-Phospho-D-gluconate + NADP+ <=> D-Ribulose 5-phosphate + CO2 + NADPH + H+ (R01528, EC 1.1.1.44). Catalysed by 6-phosphogluconate dehydrogenase: gnd (GOY17_02880). Alternatively: 6-Phospho-D-gluconate + NAD+ <=> D-Ribulose 5-phosphate + CO2 + NADH + H+ (R10221, EC 1.1.1.343). Catalysed by 6-phosphogluconate dehydrogenase: gnd.
Step 4: D-Ribulose 5-phosphate <=> D-Xylulose 5-phosphate (R01529, EC 5.1.3.1). Catalysed by ribulose-phosphate 3-epimerase: GOY17_03265.
Step 5: From the product of step 3: D-Ribulose 5-phosphate <=> D-Ribose 5-phosphate. D-Ribose 5-phosphate <=> D-Ribulose 5-phosphate (R01056, EC 5.3.1.6). Catalysed by ribose 5-phosphate isomerase A: rpiA (GOY17_16060).
Step 6: D-Ribose 5-phosphate + D-Xylulose 5-phosphate <=> Sedoheptulose 7-phosphate + D-Glyceraldehyde 3-phosphate. Sedoheptulose 7-phosphate + D-Glyceraldehyde 3-phosphate <=> D-Ribose 5-phosphate + D-Xylulose 5-phosphate (R01641, EC 2.2.1.1). Catalysed by transketolase: tkt (GOY17_15815).
Step 7: Sedoheptulose 7-phosphate + D-Glyceraldehyde 3-phosphate <=> D-Erythrose 4-phosphate + D-Fructose 6-phosphate (R08575, EC 2.2.1.2). Catalysed by transaldolase: tal (GOY17_01365).
Step 8: D-Erythrose 4-phosphate + D-Xylulose 5-phosphate <=> D-Fructose 6-phosphate + D-Glyceraldehyde 3-phosphate. D-Fructose 6-phosphate + D-Glyceraldehyde 3-phosphate <=> D-Erythrose 4-phosphate + D-Xylulose 5-phosphate (R01067, EC 2.2.1.1). Catalysed by transketolase: tkt.
Step 9: D-Fructose 6-phosphate <=> alpha-D-Glucose 6-phosphate. alpha-D-Glucose 6-phosphate <=> D-Fructose 6-phosphate (R13199, EC 5.3.1.9). Catalysed by glucose-6-phosphate isomerase: GOY17_06835.
Step 10: alpha-D-Glucose 6-phosphate <=> beta-D-Glucose 6-phosphate (R02739, EC 5.3.1.9). Catalysed by glucose-6-phosphate isomerase: GOY17_06835.

## Citrate cycle (TCA cycle, Krebs cycle) (module M00009, complete in this genome)
Step 1: Acetyl-CoA + Oxaloacetate <=> Citrate. Citrate + CoA <=> Acetyl-CoA + H2O + Oxaloacetate (R00351, EC 2.3.3.1, 2.3.3.5). Catalysed by citrate synthase: GOY17_15900; 2-methylcitrate synthase: prpC (GOY17_05155).
Step 2: Citrate => Isocitrate. Citrate <=> cis-Aconitate + H2O (R01325, EC 4.2.1.3). Catalysed by aconitate hydratase: acnA (GOY17_10485); aconitate hydratase 2 / 2-methylisocitrate dehydratase: acnB (GOY17_10470). Then: Isocitrate <=> cis-Aconitate + H2O (R01900, EC 4.2.1.3). Catalysed by aconitate hydratase: acnA; aconitate hydratase 2 / 2-methylisocitrate dehydratase: acnB. Alternatively: Citrate <=> Isocitrate (R01324, EC 4.2.1.3). Catalysed by aconitate hydratase: acnA; aconitate hydratase 2 / 2-methylisocitrate dehydratase: acnB.
Step 3: Isocitrate => 2-Oxoglutarate. Isocitrate + NADP+ <=> Oxalosuccinate + NADPH + H+ (R01899, EC 1.1.1.42). Catalysed by isocitrate dehydrogenase: GOY17_18460. Then: Oxalosuccinate <=> 2-Oxoglutarate + CO2 (R00268, EC 1.1.1.42). Catalysed by isocitrate dehydrogenase: GOY17_18460. Alternatively: Isocitrate + NADP+ <=> 2-Oxoglutarate + CO2 + NADPH + H+ (R00267, EC 1.1.1.42). Catalysed by isocitrate dehydrogenase: GOY17_18460. Alternatively: Isocitrate + NAD+ <=> 2-Oxoglutarate + CO2 + NADH + H+ (R00709, EC 1.1.1.41). Catalysed by isocitrate dehydrogenase (NAD+): GOY17_12880.
Step 4: 2-Oxoglutarate + Enzyme N6-(lipoyl)lysine => [Dihydrolipoyllysine-residue succinyltransferase] S-succinyldihydrolipoyllysine. 2-Oxoglutarate + Thiamin diphosphate <=> 3-Carboxy-1-hydroxypropyl-ThPP + CO2 (R00621, EC 1.2.4.2). Catalysed by 2-oxoglutarate dehydrogenase E1 component: GOY17_07735. Then: 3-Carboxy-1-hydroxypropyl-ThPP + Enzyme N6-(lipoyl)lysine <=> [Dihydrolipoyllysine-residue succinyltransferase] S-succinyldihydrolipoyllysine + Thiamin diphosphate (R03316, EC 1.2.4.2). Catalysed by 2-oxoglutarate dehydrogenase E1 component: GOY17_07735. Alternatively: 2-Oxoglutarate + Enzyme N6-(lipoyl)lysine <=> [Dihydrolipoyllysine-residue succinyltransferase] S-succinyldihydrolipoyllysine + CO2 (R01700, EC 1.2.4.2). Catalysed by 2-oxoglutarate dehydrogenase E1 component: GOY17_07735.
Step 5: [Dihydrolipoyllysine-residue succinyltransferase] S-succinyldihydrolipoyllysine => Succinyl-CoA + Enzyme N6-(dihydrolipoyl)lysine. Succinyl-CoA + Enzyme N6-(dihydrolipoyl)lysine <=> CoA + [Dihydrolipoyllysine-residue succinyltransferase] S-succinyldihydrolipoyllysine (R02570, EC 2.3.1.61). Catalysed by 2-oxoglutarate dehydrogenase E2 component (dihydrolipoamide succinyltransferase): sucB (GOY17_07730).
Step 6: Enzyme N6-(dihydrolipoyl)lysine => Enzyme N6-(lipoyl)lysine. Enzyme N6-(dihydrolipoyl)lysine + NAD+ <=> Enzyme N6-(lipoyl)lysine + NADH + H+ (R07618, EC 1.8.1.4). Catalysed by dihydrolipoyl dehydrogenase: lpdA (GOY17_07725), lpdA (GOY17_16970).
Step 7: Succinyl-CoA <=> Succinate. ATP + Succinate + CoA <=> ADP + Orthophosphate + Succinyl-CoA (R00405, EC 6.2.1.5). Catalysed by succinyl-CoA synthetase alpha subunit: sucD (GOY17_03985); succinyl-CoA synthetase beta subunit: sucC (GOY17_03980). Alternatively: Succinyl-CoA + Acetate <=> Acetyl-CoA + Succinate (R10343, EC 2.8.3.18). Catalysed by succinyl-CoA:acetate CoA-transferase: GOY17_00145.
Step 8: Succinate <=> Fumarate. Quinone + Succinate <=> Hydroquinone + Fumarate (R02164, EC 1.3.5.1). Catalysed by succinate dehydrogenase flavoprotein subunit: GOY17_11320; succinate dehydrogenase iron-sulfur subunit: sdhB (GOY17_11315); succinate dehydrogenase cytochrome b subunit: sdhC (GOY17_11330); succinate dehydrogenase membrane anchor subunit: sdhD (GOY17_11325).
Step 9: Fumarate <=> (S)-Malate. (S)-Malate <=> Fumarate + H2O (R01082, EC 4.2.1.2). Catalysed by fumarate hydratase, class I: GOY17_11425; fumarate hydratase, class II: GOY17_07760.
Step 10: (S)-Malate <=> Oxaloacetate. (S)-Malate + NAD+ <=> Oxaloacetate + NADH + H+ (R00342, EC 1.1.1.37). Catalysed by malate dehydrogenase: GOY17_05140.

## Methylcitrate cycle (module M00982, complete in this genome)
Step 1: Oxaloacetate + Propanoyl-CoA <=> 2-Methylcitrate. 2-Methylcitrate + CoA <=> Propanoyl-CoA + Oxaloacetate + H2O (R00931, EC 2.3.3.5). Catalysed by 2-methylcitrate synthase: prpC.
Step 2: 2-Methylcitrate => 2-Methyl-trans-aconitate. 2-Methylcitrate <=> 2-Methyl-trans-aconitate + H2O (R11263, EC 4.2.1.117). Catalysed by 2-methylcitrate dehydratase (2-methyl-trans-aconitate forming): acnD (GOY17_08260).
Step 3: 2-Methyl-trans-aconitate <=> (Z)-But-2-ene-1,2,3-tricarboxylate (R11264, EC 5.3.3.-). Catalysed by 2-methylaconitate isomerase: prpF (GOY17_08245).
Alternative to steps 2-3: 2-Methylcitrate => (Z)-But-2-ene-1,2,3-tricarboxylate. 2-Methylcitrate <=> (Z)-But-2-ene-1,2,3-tricarboxylate + H2O (R04424, EC 4.2.1.79). Catalysed by 2-methylcitrate dehydratase: GOY17_05245.
Step 4: (Z)-But-2-ene-1,2,3-tricarboxylate <=> (2S,3R)-3-Hydroxybutane-1,2,3-tricarboxylate. (2S,3R)-3-Hydroxybutane-1,2,3-tricarboxylate <=> (Z)-But-2-ene-1,2,3-tricarboxylate + H2O (R04425, EC 4.2.1.99). Catalysed by aconitate hydratase 2 / 2-methylisocitrate dehydratase: acnB; aconitate hydratase A / 2-methylisocitrate dehydratase: acnA.
Step 5: (2S,3R)-3-Hydroxybutane-1,2,3-tricarboxylate <=> Succinate. (2S,3R)-3-Hydroxybutane-1,2,3-tricarboxylate <=> Pyruvate + Succinate (R00409, EC 4.1.3.30). Catalysed by isocitrate/methylisocitrate lyase: aceA (GOY17_17985); methylisocitrate lyase: prpB (GOY17_05150).
Step 6: Succinate <=> Fumarate. Reaction R02164 (GOY17_11320, sdhB, sdhC, sdhD), as in step 8 of module M00009.
Step 7: Fumarate <=> (S)-Malate. Reaction R01082 (GOY17_11425, GOY17_07760), as in step 9 of module M00009.
Step 8: (S)-Malate <=> Oxaloacetate. Reaction R00342 (GOY17_05140), as in step 10 of module M00009.

## Glyoxylate cycle (module M00012, complete in this genome)
Step 1: Acetyl-CoA + Oxaloacetate <=> Citrate. Reaction R00351 (GOY17_15900, prpC), as in step 1 of module M00009.
Step 2: Citrate => cis-Aconitate. Reaction R01325 (acnA, acnB), as in step 2 of module M00009.
Step 3: cis-Aconitate => Isocitrate. Reaction R01900 (acnA, acnB), as in step 2 of module M00009.
Step 4: Isocitrate => Glyoxylate. Isocitrate <=> Succinate + Glyoxylate (R00479, EC 4.1.3.1). Catalysed by isocitrate/methylisocitrate lyase: aceA.
Step 5: Acetyl-CoA + Glyoxylate <=> (S)-Malate. (S)-Malate + CoA <=> Acetyl-CoA + H2O + Glyoxylate (R00472, EC 2.3.3.9). Catalysed by malate synthase: GOY17_17990.
Step 6: (S)-Malate <=> Oxaloacetate. Reaction R00342 (GOY17_05140), as in step 10 of module M00009.

## Entner-Doudoroff pathway, glucose-6P => glyceraldehyde-3P + pyruvate (module M00008, complete in this genome)
Step 1: beta-D-Glucose 6-phosphate => D-Glucono-1,5-lactone 6-phosphate. Reaction R02736 (zwf), as in step 1 of module M00004.
Step 2: D-Glucono-1,5-lactone 6-phosphate => 6-Phospho-D-gluconate. Reaction R02035 (pgl), as in step 2 of module M00004.
Step 3: 6-Phospho-D-gluconate => 2-Dehydro-3-deoxy-6-phospho-D-gluconate. 6-Phospho-D-gluconate <=> 2-Dehydro-3-deoxy-6-phospho-D-gluconate + H2O (R02036, EC 4.2.1.12). Catalysed by phosphogluconate dehydratase: GOY17_00840.
Step 4: 2-Dehydro-3-deoxy-6-phospho-D-gluconate <=> D-Glyceraldehyde 3-phosphate + Pyruvate (R05605, EC 4.1.2.14). Catalysed by 2-dehydro-3-deoxyphosphogluconate aldolase / (4S)-4-hydroxy-2-oxoglutarate aldolase: eda (GOY17_00835), eda (GOY17_01990).

## Glycine cleavage system (module M00621, complete in this genome)
Step 1: Glycine + Lipoylprotein <=> [Protein]-S8-aminomethyldihydrolipoyllysine + CO2 (R03425, EC 1.4.4.2). Catalysed by glycine cleavage system P protein (glycine dehydrogenase): gcvP (GOY17_13025).
Step 2: [Protein]-S8-aminomethyldihydrolipoyllysine + Tetrahydrofolate <=> Dihydrolipoylprotein + 5,10-Methylenetetrahydrofolate + Ammonia (R04125, EC 2.1.2.10). Catalysed by glycine cleavage system T protein (aminomethyltransferase): gcvT (GOY17_15075).
Step 3: Dihydrolipoylprotein => Lipoylprotein. Dihydrolipoylprotein + NAD+ <=> Lipoylprotein + NADH + H+ (R03815, EC 1.8.1.4). Catalysed by dihydrolipoyl dehydrogenase: lpdA.
Step 4: From the substrate of step 2: Glycine + Tetrahydrofolate => Ammonia + 5,10-Methylenetetrahydrofolate. Glycine + Tetrahydrofolate + NAD+ <=> 5,10-Methylenetetrahydrofolate + Ammonia + CO2 + NADH + H+ (R01221, EC 1.4.1.27). Catalysed by glycine cleavage system P protein (glycine dehydrogenase): gcvP; dihydrolipoyl dehydrogenase: lpdA; glycine cleavage system T protein (aminomethyltransferase): gcvT; glycine cleavage system H protein: gcvH (GOY17_15070).

## Reductive pentose phosphate cycle (Calvin cycle) (module M00165, partly present)
Step 1: CO2 + D-Ribulose 1,5-bisphosphate => 3-Phospho-D-glycerate. Reaction R00024. No gene is listed for this step.
Step 2: 3-Phospho-D-glycerate <=> 3-Phospho-D-glyceroyl phosphate. Reaction R01512. No gene is listed for this step.
Step 3: 3-Phospho-D-glyceroyl phosphate <=> D-Glyceraldehyde 3-phosphate. D-Glyceraldehyde 3-phosphate + Orthophosphate + NAD+ <=> 3-Phospho-D-glyceroyl phosphate + NADH + H+ (R01061, EC 1.2.1.12). Catalysed by glyceraldehyde 3-phosphate dehydrogenase (phosphorylating): gap (GOY17_15790).
Step 4: D-Glyceraldehyde 3-phosphate <=> Glycerone phosphate (R01015, EC 5.3.1.1). Catalysed by triosephosphate isomerase (TIM): GOY17_07085.
Step 5: D-Glyceraldehyde 3-phosphate + Glycerone phosphate <=> D-Fructose 1,6-bisphosphate. D-Fructose 1,6-bisphosphate <=> Glycerone phosphate + D-Glyceraldehyde 3-phosphate (R01068, EC 4.1.2.13). Catalysed by fructose-bisphosphate aldolase, class I: GOY17_15740.
Step 6: D-Fructose 1,6-bisphosphate => D-Fructose 6-phosphate. D-Fructose 1,6-bisphosphate + H2O <=> D-Fructose 6-phosphate + Orthophosphate (R00762, EC 3.1.3.11). Catalysed by fructose-1,6-bisphosphatase I: GOY17_00110.
Step 7: D-Fructose 6-phosphate + D-Glyceraldehyde 3-phosphate <=> D-Erythrose 4-phosphate + D-Xylulose 5-phosphate. Reaction R01067 (tkt), as in step 8 of module M00004.
Step 8: D-Erythrose 4-phosphate + Glycerone phosphate => Sedoheptulose 1,7-bisphosphate. Sedoheptulose 1,7-bisphosphate <=> Glycerone phosphate + D-Erythrose 4-phosphate (R01829, EC 4.1.2.13). Catalysed by fructose-bisphosphate aldolase, class I: GOY17_15740.
Step 9: From the product of step 7: D-Erythrose 4-phosphate + D-Fructose 6-phosphate <=> Sedoheptulose 7-phosphate + D-Glyceraldehyde 3-phosphate. Reaction R08575 (tal), as in step 7 of module M00004.
Step 10: From the product of step 8: Sedoheptulose 1,7-bisphosphate => Sedoheptulose 7-phosphate. Reaction R01845. No gene is listed for this step.
Step 11: Sedoheptulose 7-phosphate + D-Glyceraldehyde 3-phosphate <=> D-Ribose 5-phosphate + D-Xylulose 5-phosphate. Reaction R01641 (tkt), as in step 6 of module M00004.
Step 12: D-Ribose 5-phosphate <=> D-Ribulose 5-phosphate. Reaction R01056 (rpiA), as in step 5 of module M00004.
Step 13: From the product of step 11: D-Xylulose 5-phosphate <=> D-Ribulose 5-phosphate. Reaction R01529 (GOY17_03265), as in step 4 of module M00004.
Step 14: D-Ribulose 5-phosphate => D-Ribulose 1,5-bisphosphate. Reaction R01523. No gene is listed for this step.

## Glycolysis (Embden-Meyerhof pathway), glucose => pyruvate (module M00001, partly present)
Step 1: alpha-D-Glucose => alpha-D-Glucose 6-phosphate. ATP + alpha-D-Glucose <=> ADP + alpha-D-Glucose 6-phosphate (R01786, EC 2.7.1.2). Catalysed by glucokinase: GOY17_00810, glk (GOY17_07615), GOY17_15925.
Step 2: alpha-D-Glucose 6-phosphate <=> D-Fructose 6-phosphate. Reaction R13199 (GOY17_06835), as in step 9 of module M00004.
Step 3: D-Fructose 6-phosphate => D-Fructose 1,6-bisphosphate. ATP + D-Fructose 6-phosphate <=> ADP + D-Fructose 1,6-bisphosphate (R00756, EC 2.7.1.11). Catalysed by ATP-dependent phosphofructokinase / diphosphate-dependent phosphofructokinase: GOY17_16170.
Step 4: D-Fructose 1,6-bisphosphate <=> Glycerone phosphate + D-Glyceraldehyde 3-phosphate. Reaction R01068 (GOY17_15740), as in step 5 of module M00165.
Step 5: Glycerone phosphate <=> D-Glyceraldehyde 3-phosphate. Reaction R01015 (GOY17_07085), as in step 4 of module M00165.
Step 6: D-Glyceraldehyde 3-phosphate <=> 3-Phospho-D-glyceroyl phosphate. Reaction R01061 (gap), as in step 3 of module M00165.
Step 7: 3-Phospho-D-glyceroyl phosphate <=> 3-Phospho-D-glycerate. Reaction R01512. No gene is listed for this step.
Step 8: 3-Phospho-D-glycerate <=> 2-Phospho-D-glycerate. 2-Phospho-D-glycerate <=> 3-Phospho-D-glycerate (R01518, EC 5.4.2.12). Catalysed by 2,3-bisphosphoglycerate-independent phosphoglycerate mutase: GOY17_17780.
Step 9: 2-Phospho-D-glycerate <=> Phosphoenolpyruvate. 2-Phospho-D-glycerate <=> Phosphoenolpyruvate + H2O (R00658, EC 4.2.1.11). Catalysed by enolase 1/2/3: GOY17_05600.
Step 10: Phosphoenolpyruvate => Pyruvate. ATP + Pyruvate <=> ADP + Phosphoenolpyruvate (R00200, EC 2.7.1.40). Catalysed by pyruvate kinase: pyk (GOY17_15745).

## Serine biosynthesis, glycerate-3P => serine (module M00020, partly present)
Step 1: 3-Phospho-D-glycerate => 3-Phosphonooxypyruvate. 3-Phospho-D-glycerate + NAD+ <=> 3-Phosphonooxypyruvate + NADH + H+ (R01513, EC 1.1.1.95). Catalysed by D-3-phosphoglycerate dehydrogenase / 2-oxoglutarate reductase: serA (GOY17_12005).
Step 2: 3-Phosphonooxypyruvate => O-Phospho-L-serine. O-Phospho-L-serine + 2-Oxoglutarate <=> 3-Phosphonooxypyruvate + L-Glutamate (R04173, EC 2.6.1.52). Catalysed by phosphoserine aminotransferase: serC (GOY17_11045).
Step 3: O-Phospho-L-serine => L-Serine. Reaction R00582. No gene is listed for this step.

## C4-dicarboxylic acid cycle, NADP - malic enzyme type (module M00172, partly present)
Step 1: Phosphoenolpyruvate => Oxaloacetate. Orthophosphate + Oxaloacetate <=> H2O + Phosphoenolpyruvate + CO2 (R00345, EC 4.1.1.31). Catalysed by phosphoenolpyruvate carboxylase: GOY17_17480.
Step 2: Oxaloacetate <=> (S)-Malate. Reaction R00343. No gene is listed for this step.
Step 3: (S)-Malate <=> Pyruvate + CO2. (S)-Malate + NADP+ <=> Pyruvate + CO2 + NADPH + H+ (R00216, EC 1.1.1.40). Catalysed by malate dehydrogenase (oxaloacetate-decarboxylating)(NADP+): GOY17_17345.
Step 4: Pyruvate => Phosphoenolpyruvate. Reaction R00206. No gene is listed for this step.

## Further reactions
Acetyl-CoA => Malonyl-CoA. ATP + Acetyl-CoA + HCO3- <=> ADP + Orthophosphate + Malonyl-CoA (R00742, EC 6.4.1.2). Catalysed by acetyl-CoA carboxylase, biotin carboxylase subunit: accC (GOY17_16435); acetyl-CoA carboxylase carboxyl transferase subunit alpha: GOY17_06000; acetyl-CoA carboxylase carboxyl transferase subunit beta: GOY17_07060; acetyl-CoA carboxylase biotin carboxyl carrier protein: GOY17_16430.
3-Hydroxypropionyl-CoA => Propenoyl-CoA. 3-Hydroxypropionyl-CoA <=> Propenoyl-CoA + H2O (R03045, EC 4.2.1.17). Catalysed by 3-hydroxyacyl-CoA dehydrogenase / enoyl-CoA hydratase / 3-hydroxybutyryl-CoA epimerase: GOY17_12570.
Crotonoyl-CoA <=> (S)-3-Hydroxybutanoyl-CoA. (S)-3-Hydroxybutanoyl-CoA <=> Crotonoyl-CoA + H2O (R03026, EC 4.2.1.150, 4.2.1.17). Catalysed by short-chain-enoyl-CoA hydratase: GOY17_06375; 3-hydroxyacyl-CoA dehydrogenase / enoyl-CoA hydratase / 3-hydroxybutyryl-CoA epimerase: GOY17_12570.
(S)-3-Hydroxybutanoyl-CoA <=> Acetoacetyl-CoA. (S)-3-Hydroxybutanoyl-CoA + NAD+ <=> Acetoacetyl-CoA + NADH + H+ (R01975, EC 1.1.1.35). Catalysed by 3-hydroxyacyl-CoA dehydrogenase / enoyl-CoA hydratase / 3-hydroxybutyryl-CoA epimerase: GOY17_12570; 3-hydroxyacyl-CoA dehydrogenase: GOY17_08155.
Acetoacetyl-CoA <=> Acetyl-CoA. 2 Acetyl-CoA <=> CoA + Acetoacetyl-CoA (R00238, EC 2.3.1.9). Catalysed by acetyl-CoA C-acetyltransferase: GOY17_11905, GOY17_18235.
Pyruvate => Phosphoenolpyruvate. ATP + Pyruvate + H2O <=> AMP + Phosphoenolpyruvate + Orthophosphate (R00199, EC 2.7.9.2). Catalysed by pyruvate, water dikinase: ppsA (GOY17_08285).
Acetoacetyl-CoA <=> (R)-3-Hydroxybutanoyl-CoA. (R)-3-Hydroxybutanoyl-CoA + NADP+ <=> Acetoacetyl-CoA + NADPH + H+ (R01977, EC 1.1.1.36). Catalysed by acetoacetyl-CoA reductase: phbB (GOY17_12285).
Hydrogen peroxide => Oxygen. 2 Hydrogen peroxide <=> Oxygen + 2 H2O (R00009, EC 1.11.1.6). Catalysed by catalase: GOY17_08360.
Glycine => L-Serine. 5,10-Methylenetetrahydrofolate + Glycine + H2O <=> Tetrahydrofolate + L-Serine (R00945, EC 2.1.2.1). Catalysed by glycine hydroxymethyltransferase: GOY17_03765.
D-Glycerate => 3-Phospho-D-glycerate. ATP + D-Glycerate <=> ADP + 3-Phospho-D-glycerate (R01514, EC 2.7.1.31). Catalysed by D-glycerate 3-kinase: GOY17_14805.
Acetate => Acetyl-CoA. ATP + Acetate + CoA <=> AMP + Diphosphate + Acetyl-CoA (R00235, EC 6.2.1.1). Catalysed by acetyl-CoA synthetase: acs (GOY17_00890).
10-Formyltetrahydrofolate => 5,10-Methenyltetrahydrofolate. 5,10-Methenyltetrahydrofolate + H2O <=> 10-Formyltetrahydrofolate + H+ (R01655, EC 3.5.4.9). Catalysed by methylenetetrahydrofolate dehydrogenase (NADP+) / methenyltetrahydrofolate cyclohydrolase: folD (GOY17_08225).
5,10-Methenyltetrahydrofolate => 5,10-Methylenetetrahydrofolate. 5,10-Methylenetetrahydrofolate + NADP+ <=> 5,10-Methenyltetrahydrofolate + NADPH (R01220, EC 1.5.1.5). Catalysed by methylenetetrahydrofolate dehydrogenase (NADP+) / methenyltetrahydrofolate cyclohydrolase: folD.
5,10-Methylenetetrahydrofolate => 5-Methyltetrahydrofolate. 5-Methyltetrahydrofolate + NAD+ <=> 5,10-Methylenetetrahydrofolate + NADH + H+ (R07168, EC 1.5.1.54). Catalysed by methylenetetrahydrofolate reductase (NADH): metF (GOY17_15200).
2-Dehydro-3-deoxy-D-gluconate => 2-Dehydro-3-deoxy-6-phospho-D-gluconate. ATP + 2-Dehydro-3-deoxy-D-gluconate <=> ADP + 2-Dehydro-3-deoxy-6-phospho-D-gluconate (R01541, EC 2.7.1.45). Catalysed by 2-dehydro-3-deoxygluconokinase: GOY17_01985.
O-Acetyl-L-serine + Hydrogen sulfide => L-Cysteine. O-Acetyl-L-serine + Hydrogen sulfide <=> L-Cysteine + Acetate (R00897, EC 2.5.1.47). Catalysed by cysteine synthase: cysK (GOY17_14580), cysK (GOY17_15700).
D-Ribose 5-phosphate <=> 5-Phospho-alpha-D-ribose 1-diphosphate. ATP + D-Ribose 5-phosphate <=> AMP + 5-Phospho-alpha-D-ribose 1-diphosphate (R01049, EC 2.7.6.1). Catalysed by ribose-phosphate pyrophosphokinase: GOY17_04865.
Pyruvate => Acetyl-CoA. Pyruvate + CoA + NAD+ <=> Acetyl-CoA + CO2 + NADH + H+ (R00209, EC 1.2.1.104). Catalysed by pyruvate dehydrogenase E1 component: aceE (GOY17_17320); dihydrolipoyl dehydrogenase: lpdA; pyruvate dehydrogenase E2 component (dihydrolipoyllysine-residue acetyltransferase): GOY17_16980.
2-Oxoglutarate => Succinyl-CoA. 2-Oxoglutarate + CoA + NAD+ <=> Succinyl-CoA + CO2 + NADH + H+ (R08549, EC 1.2.1.105). Catalysed by 2-oxoglutarate dehydrogenase E1 component: GOY17_07735; dihydrolipoyl dehydrogenase: lpdA; 2-oxoglutarate dehydrogenase E2 component (dihydrolipoamide succinyltransferase): sucB.
alpha-D-Glucose 6-phosphate <=> beta-D-Fructose 6-phosphate (R02740, EC 5.3.1.9). Catalysed by glucose-6-phosphate isomerase: GOY17_06835.
L-Serine => Ammonia + Pyruvate. L-Serine <=> Pyruvate + Ammonia (R00220, EC 4.3.1.17, 4.3.1.19). Catalysed by L-serine dehydratase: GOY17_14860; threonine dehydratase: GOY17_00435, GOY17_16275.
D-Gluconic acid => 6-Phospho-D-gluconate. ATP + D-Gluconic acid <=> ADP + 6-Phospho-D-gluconate (R01737, EC 2.7.1.12). Catalysed by gluconokinase: GOY17_08955.
Formaldehyde => Formate. S-Formylglutathione + H2O <=> Formate + Glutathione (R00527, EC 3.1.2.12). Catalysed by S-formylglutathione hydrolase: fghA (GOY17_17440).
Formaldehyde => Formate. Formaldehyde + NAD+ + H2O <=> Formate + NADH + H+ (R00604, EC 1.2.1.46). Catalysed by glutathione-independent formaldehyde dehydrogenase: GOY17_16830.
Formaldehyde => Formate. S-(Hydroxymethyl)glutathione + NAD+ <=> S-Formylglutathione + NADH + H+ (R06983, EC 1.1.1.284). Catalysed by S-(hydroxymethyl)glutathione dehydrogenase / alcohol dehydrogenase: GOY17_17445.
D-Glucono-1,5-lactone => D-Gluconic acid. D-Glucono-1,5-lactone + H2O <=> D-Gluconic acid (R01519, EC 3.1.1.17). Catalysed by gluconolactonase: GOY17_02765.

## Modules complete in this genome
Citrate cycle, first carbon oxidation, oxaloacetate => 2-oxoglutarate (M00010)
Citrate cycle, second carbon oxidation, 2-oxoglutarate => oxaloacetate (M00011)
Glyoxylate cycle (M00012)
Pentose phosphate pathway (Pentose phosphate cycle) (M00004)
PRPP biosynthesis, ribose-5P => PRPP (M00005)
Pentose phosphate pathway, oxidative phase, glucose-6P => ribulose-5P (M00006)
Pentose phosphate pathway, non-oxidative phase, fructose-6P => ribose-5P (M00007)
Entner-Doudoroff pathway, glucose-6P => glyceraldehyde-3P + pyruvate (M00008)
Citrate cycle (TCA cycle, Krebs cycle) (M00009)
Glycine cleavage system (M00621)
CAM (Crassulacean acid metabolism), dark (M00168)
Pyruvate oxidation, pyruvate => acetyl-CoA (M00307)
Methylcitrate cycle (M00982)
